Glycerophospholipid metabolism in Homo sapiens (part 2 of 2)
Subsystem of Recon3D (draeger-lab/ModelPolisher), a genome-scale metabolic model of Homo sapiens. It holds 165 reactions and 120 genes.

reaction | equation | compartment | EC | gene rule | PMID
G3PD1: Glycerol-3-Phosphate Dehydrogenase (NAD) | NAD+ + Glycerol 3-Phosphate <-> H+ + NADH + Dihydroxyacetone Phosphate | cytosol | 1.1.1.94 | GPD1 | 11385633, 7772607
HMR_0478: Glycerol-3-Phosphate Dehydrogenase [NAD (P)+] | H+ + NADPH + Dihydroxyacetone Phosphate -> NADP+ + Glycerol 3-Phosphate | cytosol | 1.1.1.94 | GPD1 | 16460752
HMR_0482: Sn-Glycerol-3-Phosphate: (Acceptor) 2-Oxidoreductase | FAD + Glycerol 3-Phosphate -> Dihydroxyacetone Phosphate + FADH2 | cytosol | 1.1.5.3 | GPD2 | -
HMR_9805: Sn-Glycero-3-Phosphocholine Cholinephosphohydrolase | H2O + Glycerophosphocholine -> H+ + Choline Phosphate + Glycerol | cytosol | 3.1.4.38 | ENPP6 | -
CHLPCTD: Choline Phosphate Cytididyltransferase | H+ + Cytidine-5'-Triphosphate + Choline Phosphate -> Diphosphate + Cytidine-5'-Diphosphatecholine | cytosol | 2.7.7.15 | PCYT1A or PCYT1B | -
HMR_0625: Diacylglycerol Cholinephosphotransferase | Cytidine-5'-Diphosphatecholine + 1,2-Diacylglycerol-Ld-Pc-Pool -> H+ + Cytidine 5'-Monophosphate + Phosphatidylcholine | cytosol | 2.7.8.2 | CHPT1 or CEPT1 | 3029085, 6295501
SMS1: Sphingomyelin Synthase, Formation of Sm (D18:1/14:0) | Phosphatidylcholine + N-Acylsphingosine -> Diglyceride + Sm (D18:1/14:0), Sphingomyelin | cytosol | 2.7.8.27 | SGMS1 or SGMS2 | -
DAGK_hs: Diacylglycerol Phosphate Kinase (Homo Sapiens) | ATP + Diglyceride -> H+ + ADP + Phosphatidate | cytosol | 2.7.1.107 | DGKI or DGKB or DGKZ or DGKH or DGKG or DGKB or DGKZ or DGKD or DGKA or DGKH or DGKE or DGKZ or DGKB or DGKD or DGKQ | -
SMS10: Sphingomyelin Synthase, Formation of Sm (D18:1/21:0) | Phosphatidylcholine + N-Acylsphingosine -> Diglyceride + Sm (D18:1/21:0), Sphingomyelin | cytosol | 2.7.8.27 | SGMS1 or SGMS2 | -
SMS11: Sphingomyelin Synthase, Formation of Sm (D18:1/22:1) | Phosphatidylcholine + N-Acylsphingosine -> Diglyceride + Sm (D18:1/22:1), Sphingomyelin | cytosol | 2.7.8.27 | SGMS1 or SGMS2 | -
SMS12: Sphingomyelin Synthase, Formation of Sm (D18:1/22:0) | Phosphatidylcholine + N-Acylsphingosine -> Diglyceride + Sm (D18:1/22:0), Sphingomyelin | cytosol | 2.7.8.27 | SGMS1 or SGMS2 | -
SMS16: Sphingomyelin Synthase, Formation of Sm (D18:1/23:0) | Phosphatidylcholine + N-Acylsphingosine -> Diglyceride + Sm (D18:1/23:0), Sphingomyelin | cytosol | 2.7.8.27 | SGMS1 or SGMS2 | -
SMS13: Sphingomyelin Synthase, Formation of Sm (D18:0/24:1) | Phosphatidylcholine + N-Acylsphingosine -> Diglyceride + Sm (D18:0/24:1), Sphingomyelin | cytosol | 2.7.8.27 | SGMS1 or SGMS2 | -
SMS14: Sphingomyelin Synthase, Formation of Sm (D18:0/24:0) | Phosphatidylcholine + N-Acylsphingosine -> Diglyceride + Sm (D18:0/24:0), Sphingomyelin | cytosol | 2.7.8.27 | SGMS1 or SGMS2 | -
SMS15: Sphingomyelin Synthase, Formation of Sm (D18:0/24:0) | Phosphatidylcholine + N-Acylsphingosine -> Diglyceride + Sm (D18:0/25:0), Sphingomyelin | cytosol | 2.7.8.27 | SGMS1 or SGMS2 | -
SMS2: Sphingomyelin Synthase, Formation of Sm (D18:1/15:0) | Phosphatidylcholine + N-Acylsphingosine -> Diglyceride + Sm (D18:1/15:0), Sphingomyelin | cytosol | 2.7.8.27 | SGMS1 or SGMS2 | -
SMS3: Sphingomyelin Synthase, Formation of Sm (D18:1/16:1) | Phosphatidylcholine + N-Acylsphingosine -> Diglyceride + Sm (D18:1/16:1), Sphingomyelin | cytosol | 2.7.8.27 | SGMS1 or SGMS2 | -
SMS4: Sphingomyelin Synthase, Formation of Sm (D18:1/16:0) | Phosphatidylcholine + N-Acylsphingosine -> Diglyceride + Sm (D18:1/16:0), Sphingomyelin | cytosol | 2.7.8.27 | SGMS1 or SGMS2 | -
SMS5: Sphingomyelin Synthase, Formation of Sm (D18:1/17:0) | Phosphatidylcholine + N-Acylsphingosine -> Diglyceride + Sm (D18:1/17:0), Sphingomyelin | cytosol | 2.7.8.27 | SGMS1 or SGMS2 | -
SMS6: Sphingomyelin Synthase, Formation of Sm (D18:1/18:0) | Phosphatidylcholine + N-Acylsphingosine -> Diglyceride + Sm (D18:1/18:0), Sphingomyelin | cytosol | 2.7.8.27 | SGMS1 or SGMS2 | -
SMS7: Sphingomyelin Synthase, Formation of Sm (D18:1/18:1) | Phosphatidylcholine + N-Acylsphingosine -> Diglyceride + Sm (D18:1/18:1), Sphingomyelin | cytosol | 2.7.8.27 | SGMS1 or SGMS2 | -
SMS8: Sphingomyelin Synthase, Formation of Sm (D18:1/20:1) | Phosphatidylcholine + N-Acylsphingosine -> Diglyceride + Sm (D18:1/20:1), Sphingomyelin | cytosol | 2.7.8.27 | SGMS1 or SGMS2 | -
SMS9: Sphingomyelin Synthase, Formation of Sm (D18:1/20:0) | Phosphatidylcholine + N-Acylsphingosine -> Diglyceride + Sm (D18:1/20:0), Sphingomyelin | cytosol | 2.7.8.27 | SGMS1 or SGMS2 | -
PCHOLMYR_HSPLA2: Formation of 1-Myristoylglycerophosphocholine by Phospholipase A2 | H2O + Phosphatidylcholine -> H+ + R Total 2 Position + 1-Myristoylglycerophosphocholine | cytosol | 3.1.1.4 | PLA2G6 or PLA2G2A or PLA2G6 or PLA2G3 or PLA2G4A or PLA2G12A or PLA2G5 or PLA2G2F or PLA2G4B or PLA2G4E | 19570538, 18220755
PCHOLOLE_HSPLA2: Formation of 1-Oleoylglycerophosphocholine (Delta 9) by Phospholipase A2 | H2O + Phosphatidylcholine -> H+ + R Total 2 Position + 1-Oleoylglycerophosphocholine (Delta 9) | cytosol | 3.1.1.4 | PLA2G6 or PLA2G2A or PLA2G6 or PLA2G3 or PLA2G4A or PLA2G12A or PLA2G5 or PLA2G2F or PLA2G4B or PLA2G4E | 19570538, 18220755
PCHOLPALME_HSPLA2: Formation of 1-Palmitoleoylglycerophosphocholine (Delta 9) by Phospholipase A2 | H2O + Phosphatidylcholine -> H+ + R Total 2 Position + 1-Palmitoleoylglycerophosphocholine (Delta 9) | cytosol | 3.1.1.4 | PLA2G6 or PLA2G2A or PLA2G6 or PLA2G3 or PLA2G4A or PLA2G12A or PLA2G5 or PLA2G2F or PLA2G4B or PLA2G4E | 19570538, 18220755
PCHOLPALM_HSPLA2: Formation of 1-Palmitoylglycerophosphocholine by Phospholipase A2 | H2O + Phosphatidylcholine -> H+ + R Total 2 Position + 1-Palmitoylglycerophosphocholine | cytosol | 3.1.1.4 | PLA2G6 or PLA2G2A or PLA2G6 or PLA2G3 or PLA2G4A or PLA2G12A or PLA2G5 or PLA2G2F or PLA2G4B or PLA2G4E | 19570538, 18220755
PCHOLSTE_HSPLA2: Formation of 1-Stearoylglycerophosphocholine by Phospholipase A2 | H2O + Phosphatidylcholine -> H+ + R Total 2 Position + 1-Stearoylglycerophosphocholine | cytosol | 3.1.1.4 | PLA2G6 or PLA2G2A or PLA2G6 or PLA2G3 or PLA2G4A or PLA2G12A or PLA2G5 or PLA2G2F or PLA2G4B or PLA2G4E | 19570538, 18220755
PCHOL2LINL_HSPLA2: Formation of 2-Linoleoylglycerophosphocholine by Phospholipase A2 | H2O + Phosphatidylcholine -> H+ + R Total 2 Position + 2-Linoleoylglycerophosphocholine | cytosol | 3.1.1.4 | PLA2G6 or PLA2G2A or PLA2G6 or PLA2G3 or PLA2G4A or PLA2G12A or PLA2G5 or PLA2G2F or PLA2G4B or PLA2G4E | 19570538, 18220755
PCHOL2OLE_HSPLA2: Formation of 2-Oleoylglycerophosphocholine by Phospholipase A2 | H2O + Phosphatidylcholine -> H+ + R Total 2 Position + 2-Oleoylglycerophosphocholine | cytosol | 3.1.1.4 | PLA2G6 or PLA2G2A or PLA2G6 or PLA2G3 or PLA2G4A or PLA2G12A or PLA2G5 or PLA2G2F or PLA2G4B or PLA2G4E | 19570538, 18220755
PCHOL2PALM_HSPLA2: Formation of 2-Palmitoylglycerophosphocholine by Phospholipase A2 | H2O + Phosphatidylcholine -> H+ + R Total 2 Position + 2-Palmitoylglycerophosphocholine | cytosol | 3.1.1.4 | PLA2G6 or PLA2G2A or PLA2G6 or PLA2G3 or PLA2G4A or PLA2G12A or PLA2G5 or PLA2G2F or PLA2G4B or PLA2G4E | 19570538, 18220755
PCHOL2STE_HSPLA2: Formation of 2-Stearoylglycerophosphocholine by Phospholipase A2 | H2O + Phosphatidylcholine -> H+ + R Total 2 Position + 2-Stearoylglycerophosphocholine | cytosol | 3.1.1.4 | PLA2G6 or PLA2G2A or PLA2G6 or PLA2G3 or PLA2G4A or PLA2G12A or PLA2G5 or PLA2G2F or PLA2G4B or PLA2G4E | 19570538, 18220755
PCHOLN15_HSPLA2: Formation of 1-Pentadecanoylglycerophosphocholine, Sn1-Lpc (15:0) by Phospholipase A2 | H2O + Phosphatidylcholine -> H+ + R Total 2 Position + 1-Pentadecanoylglycerophosphocholine, Sn1-Lpc (15:0) | cytosol | 3.1.1.4 | PLA2G6 or PLA2G2A or PLA2G6 or PLA2G3 or PLA2G4A or PLA2G12A or PLA2G5 or PLA2G2F or PLA2G4B or PLA2G4E | 19570538, 18220755
PCHOLAR_HSPLA2: Formation of 1-Arachidonoyl-Glycero-3-Phosphocholine by Phospholipase A2 | H2O + Phosphatidylcholine -> H+ + R Total 2 Position + 1-Arachidonoyl-Glycero-3-Phosphocholine | cytosol | 3.1.1.4 | PLA2G6 or PLA2G2A or PLA2G6 or PLA2G3 or PLA2G4A or PLA2G12A or PLA2G5 or PLA2G2F or PLA2G4B or PLA2G4E | 19570538, 18220755
PCHOLN183_HSPLA2: Formation of 1-Octadeca-Trienoylglycerophosphocholine, Sn1-Lpc (18:3, Delta 9, 12, 15) by Phospholipase A2 | H2O + Phosphatidylcholine -> H+ + R Total 2 Position + 1-Octadeca-Trienoylglycerophosphocholine, Sn1-Lpc (18:3, Delta 9, 12, 15) | cytosol | 3.1.1.4 | PLA2G6 or PLA2G2A or PLA2G6 or PLA2G3 or PLA2G4A or PLA2G12A or PLA2G5 or PLA2G2F or PLA2G4B or PLA2G4E | 19570538, 18220755
PCHOLN1836_HSPLA2: Formation of 1-Octadeca-Trienoylglycerophosphocholine, Sn1-Lpc (18:3, Delta 6, 9, 12) by Phospholipase A2 | H2O + Phosphatidylcholine -> H+ + R Total 2 Position + 1-Octadeca-Trienoylglycerophosphocholine, Sn1-Lpc (18:3, Delta 6, 9, 12) | cytosol | 3.1.1.4 | PLA2G6 or PLA2G2A or PLA2G6 or PLA2G3 or PLA2G4A or PLA2G12A or PLA2G5 or PLA2G2F or PLA2G4B or PLA2G4E | 19570538, 18220755
PCHOLN19_HSPLA2: Formation of 1-NoNADecanoylglycerophosphocholine, Sn1-Lpc (19:0) by Phospholipase A2 | H2O + Phosphatidylcholine -> H+ + R Total 2 Position + 1-Nonadecanoylglycerophosphocholine, Sn1-Lpc (19:0) | cytosol | 3.1.1.4 | PLA2G6 or PLA2G2A or PLA2G6 or PLA2G3 or PLA2G4A or PLA2G12A or PLA2G5 or PLA2G2F or PLA2G4B or PLA2G4E | 19570538, 18220755
PCHOLN201_HSPLA2: Formation of 1-Eicosenoylglycerophosphocholine (Delta 11) , Sn1-Lpc (20:1) by Phospholipase A2 | H2O + Phosphatidylcholine -> H+ + R Total 2 Position + 1-Eicosenoylglycerophosphocholine (Delta 11) ,Sn1-Lpc (20:1) | cytosol | 3.1.1.4 | PLA2G6 or PLA2G2A or PLA2G6 or PLA2G3 or PLA2G4A or PLA2G12A or PLA2G5 or PLA2G2F or PLA2G4B or PLA2G4E | 19570538, 18220755
PCHOLN204_HSPLA2: Formation of 1-Eicosatetraenoylglycerophosphocholine (Delta 8, 11, 14, 17), Sn1-Lpc (20:4) by Phospholipase A2 | H2O + Phosphatidylcholine -> H+ + R Total 2 Position + 1-Eicosatetraenoylglycerophosphocholine (Delta 8, 11, 14, 17), Sn1-Lpc (20:4) | cytosol | 3.1.1.4 | PLA2G6 or PLA2G2A or PLA2G6 or PLA2G3 or PLA2G4A or PLA2G12A or PLA2G5 or PLA2G2F or PLA2G4B or PLA2G4E | 19570538, 18220755
PCHOLN205_HSPLA2: Formation of 1-Eicosapentenoylglycerophosphocholine (Delta 5, 8, 11, 14, 17), Sn1-Lpc (20:5) by Phospholipase A2 | H2O + Phosphatidylcholine -> H+ + R Total 2 Position + 1-Eicosapentenoylglycerophosphocholine (Delta 5, 8, 11, 14, 17), Sn1-Lpc (20:5) | cytosol | 3.1.1.4 | PLA2G6 or PLA2G2A or PLA2G6 or PLA2G3 or PLA2G4A or PLA2G12A or PLA2G5 or PLA2G2F or PLA2G4B or PLA2G4E | 19570538, 18220755
PCHOLN224_HSPLA2: Formation of 1-Docosatetraenoylglycerophosphocholine (Delta 7, 10, 13, 16), Sn1-Lpc (22:4) by Phospholipase A2 | H2O + Phosphatidylcholine -> H+ + R Total 2 Position + 1-Docosatetraenoylglycerophosphocholine (Delta 7, 10, 13, 16), Sn1-Lpc (22:4) | cytosol | 3.1.1.4 | PLA2G6 or PLA2G2A or PLA2G6 or PLA2G3 or PLA2G4A or PLA2G12A or PLA2G5 or PLA2G2F or PLA2G4B or PLA2G4E | 19570538, 18220755
PCHOLN225_HSPLA2: Formation of 1-Docosapentenoylglycerophosphocholine (Delta 7, 10, 13, 16, 19), Sn1-Lpc (22:5)-W3 by Phospholipase A2 | H2O + Phosphatidylcholine -> H+ + R Total 2 Position + 1-Docosapentenoylglycerophosphocholine (Delta 7, 10, 13, 16, 19), Sn1-Lpc (22:5)-W3 | cytosol | 3.1.1.4 | PLA2G6 or PLA2G2A or PLA2G6 or PLA2G3 or PLA2G4A or PLA2G12A or PLA2G5 or PLA2G2F or PLA2G4B or PLA2G4E | 19570538, 18220755
PCHOLN2254_HSPLA2: Formation of 1-Docosapentenoylglycerophosphocholine (Delta 4, 7, 10, 13, 16), Sn1-Lpc (22:5)-W6 by Phospholipase A2 | H2O + Phosphatidylcholine -> H+ + R Total 2 Position + 1-Docosapentenoylglycerophosphocholine (Delta 4, 7, 10, 13, 16), Sn1-Lpc (22:5)-W6 | cytosol | 3.1.1.4 | PLA2G6 or PLA2G2A or PLA2G6 or PLA2G3 or PLA2G4A or PLA2G12A or PLA2G5 or PLA2G2F or PLA2G4B or PLA2G4E | 19570538, 18220755
PCHOLN226_HSPLA2: Formation of 1-Docosahexenoylglycerophosphocholine (Delta 4, 7, 10, 13, 16, 19), Sn1-Lpc (22:6) by Phospholipase A2 | H2O + Phosphatidylcholine -> H+ + R Total 2 Position + 1-Docosahexenoylglycerophosphocholine (Delta 4, 7, 10, 13, 16, 19), Sn1-Lpc (22:6) | cytosol | 3.1.1.4 | PLA2G6 or PLA2G2A or PLA2G6 or PLA2G3 or PLA2G4A or PLA2G12A or PLA2G5 or PLA2G2F or PLA2G4B or PLA2G4E | 19570538, 18220755
PCHOLN203_HSPLA2: Formation of 1-Dihomo-Linolenoylglycerophosphocholine (20:3, Delta 8, 11, 14), Lysopc A C20:3 by Phospholipase A2 | H2O + Phosphatidylcholine -> H+ + R Total 2 Position + 1-Dihomo-Linolenoylglycerophosphocholine (20:3, Delta 8, 11, 14), Lysopc A C20:3 | cytosol | 3.1.1.4 | PLA2G6 or PLA2G2A or PLA2G6 or PLA2G3 or PLA2G4A or PLA2G12A or PLA2G5 or PLA2G2F or PLA2G4B or PLA2G4E | 19570538, 18220755
PCHOLN24_HSPLA2: Formation of 1-Lignocericylglycerophosphocholine (24:0), Lysopc A C24 by Phospholipase A2 | H2O + Phosphatidylcholine -> H+ + R Total 2 Position + 1-Lignocericylglycerophosphocholine (24:0), Lysopc A C24 | cytosol | 3.1.1.4 | PLA2G6 or PLA2G2A or PLA2G6 or PLA2G3 or PLA2G4A or PLA2G12A or PLA2G5 or PLA2G2F or PLA2G4B or PLA2G4E | 19570538, 18220755
PCHOLN261_HSPLA2: Formation of Lysopc A C26:1 (Delta 5) by Phospholipase A2 | H2O + Phosphatidylcholine -> H+ + R Total 2 Position + Lysopc A C26:1 (Delta 5) | cytosol | 3.1.1.4 | PLA2G6 or PLA2G2A or PLA2G6 or PLA2G3 or PLA2G4A or PLA2G12A or PLA2G5 or PLA2G2F or PLA2G4B or PLA2G4E | 19570538, 18220755
PCHOLN281_HSPLA2: Formation of Lysopc A C28:1 (Delta 5) by Phospholipase A2 | H2O + Phosphatidylcholine -> H+ + R Total 2 Position + Lysopc A C28:1 (Delta 5) | cytosol | 3.1.1.4 | PLA2G6 or PLA2G2A or PLA2G6 or PLA2G3 or PLA2G4A or PLA2G12A or PLA2G5 or PLA2G2F or PLA2G4B or PLA2G4E | 19570538, 18220755
PCHOLN28_HSPLA2: Formation of Lysopc A C28:0 by Phospholipase A2 | H2O + Phosphatidylcholine -> H+ + R Total 2 Position + Lysopc A C28:0 | cytosol | 3.1.1.4 | PLA2G6 or PLA2G2A or PLA2G6 or PLA2G3 or PLA2G4A or PLA2G12A or PLA2G5 or PLA2G2F or PLA2G4B or PLA2G4E | 19570538, 18220755
PCHOLDOC_HSPLA2: Formation of 1-Docosahexaenoylglycerophosphocholine by Phospholipase A2 | H2O + Phosphatidylcholine -> H+ + R Total 2 Position + 1-Docosahexaenoylglycerophosphocholine | cytosol | 3.1.1.4 | PLA2G6 or PLA2G2A or PLA2G6 or PLA2G3 or PLA2G4A or PLA2G12A or PLA2G5 or PLA2G2F or PLA2G4B or PLA2G4E | 19570538, 18220755
PCHOLDEIC_HSPLA2: Formation of 1-Eicosadienoylglycerophosphocholine (Delta 11, 14) by Phospholipase A2 | H2O + Phosphatidylcholine -> H+ + R Total 2 Position + 1-Eicosadienoylglycerophosphocholine (Delta 11,14) | cytosol | 3.1.1.4 | PLA2G6 or PLA2G2A or PLA2G6 or PLA2G3 or PLA2G4A or PLA2G12A or PLA2G5 or PLA2G2F or PLA2G4B or PLA2G4E | 19570538, 18220755
PCHOLDET_HSPLA2: Formation of 1-Eicosatrienoylglycerophosphocholine (Delta 11, 14, 17) by Phospholipase A2 | H2O + Phosphatidylcholine -> H+ + R Total 2 Position + 1-Eicosatrienoylglycerophosphocholine (Delta 11, 14, 17) | cytosol | 3.1.1.4 | PLA2G6 or PLA2G2A or PLA2G6 or PLA2G3 or PLA2G4A or PLA2G12A or PLA2G5 or PLA2G2F or PLA2G4B or PLA2G4E | 19570538, 18220755
PCHOLHEP_HSPLA2: Formation of 1-Heptadecanoylglycerophosphocholine by Phospholipase A2 | H2O + Phosphatidylcholine -> H+ + R Total 2 Position + 1-Heptadecanoylglycerophosphocholine | cytosol | 3.1.1.4 | PLA2G6 or PLA2G2A or PLA2G6 or PLA2G3 or PLA2G4A or PLA2G12A or PLA2G5 or PLA2G2F or PLA2G4B or PLA2G4E | 19570538, 18220755
PCHOLLINL_HSPLA2: Formation of 1-Linoleoylglycerophosphocholine (Delta 9, 12) by Phospholipase A2 | H2O + Phosphatidylcholine -> H+ + R Total 2 Position + 1-Linoleoylglycerophosphocholine (Delta 9,12) | cytosol | 3.1.1.4 | PLA2G6 or PLA2G2A or PLA2G6 or PLA2G3 or PLA2G4A or PLA2G12A or PLA2G5 or PLA2G2F or PLA2G4B or PLA2G4E | 19570538, 18220755
HMR_0629: Phospholipase D | H2O + Phosphatidylcholine -> H+ + Choline + Phosphatidate-Ld-Pc-Pool | cytosol | 3.1.4.4 | PLD1 or PLD3 or PLD2 or PLD4 or PLD6 | 10425394, 10818442, 1869526
HMR_0597: Phosphatidate Phosphatase | H2O + Phosphatidate-Ld-Pc-Pool -> Orthophosphate + 1,2-Diacylglycerol-Ld-Pc-Pool | cytosol | 3.1.3.4 | PLPP1 or LPIN2 or PLPPR2 or PLPPR4 or PLPPR3 or LPIN3 or LPIN1 or PLPP2 or PLPP5 or PLPP3 or PLPP4 | 8403799, 9370313
HMR_0634: Phosphatidylcholine:Sterol O-Acyltransferase | Phosphatidylcholine + Cholesterol -> 1-Acyl-Sn-Glycero-3-Phosphocholine + Cholesterol Ester | cytosol | 2.3.1.43 | LCAT | 4335615, 4340992, 9829992
r0245: Glycerol:NADP+ Oxidoreductase | NADP+ + Glycerol -> H+ + NADPH + D-Glyceraldehyde | cytosol | 1.1.1.72 | AKR1B1 or AKR1A1 | 11716357, 6753936, 6815419, 8916913, 9693960
GLYK: Glycerol Kinase | ATP + Glycerol -> H+ + ADP + Glycerol 3-Phosphate | cytosol | 2.7.1.30 | GK or GK2 or GK or GK3 | -
r0186: Ethanolamine-Phosphate Phospho-Lyase (Deaminating) | H2O + Ethanolamine Phosphate -> Ammonium + Orthophosphate + Acetaldehyde | cytosol | 4.2.3.2 | ETNPPL | 5498429
r0537: Sphinganine-1-Phosphate Pamlmitaldehyde-Lyase Sphingolipid Metabolism | Ethanolamine Phosphate + Hexadecanal -> (2S,3R)-2-Azaniumyl-3-Hydroxyoctadecyl Phosphate | cytosol | 4.1.2.27 | SGPL1 | 11018465, 2061324, 5432798
RE3301C: Phospholipase D | H2O + Phosphatidylserine -> H+ + Phosphatidate + L-Serine | cytosol | 3.1.4.4 | PLD2 | 11182251
PSDm_hsc: Psdm_Hsc | H+ + Phosphatidylserine -> CO2 + Phosphatidylethanolamine | cytosol | 3.2.1.18 | - | 22041191
PAFH: Platelet-Activating Factor Acetylhydrolase | H2O + 1-Alkyl 2-Acteylglycerol 3-Phosphocholine -> H+ + Acetate + 1-Alkyl 2-Lysoglycerol 3-Phosphocholine | cytosol | 3.1.1.47 | (PAFAH2) or (PAFAH1B2 and PAFAH1B3) or (PAFAH1B2 and PAFAH1B3 and PAFAH1B1) | 7669037, 8028668, 8955149
PAFS: Alkyl Glycerol Phosphocholine Acetyl Transferase | Acetyl Coenzyme A + 1-Alkyl 2-Lysoglycerol 3-Phosphocholine -> CoA + 1-Alkyl 2-Acteylglycerol 3-Phosphocholine | cytosol | - | - | -
PLA2_2e: Phospholipase A2 | H2O + Phosphatidylcholine -> H+ + 1-Acyl-Sn-Glycero-3-Phosphocholine + R Total 2 Position | extracellular space | 3.1.1.4 | PLA2G5 or PLA2G1B or PLA2G12A or PLA2G2F or PLA2G2D or PLA2G2A or PLA2G10 or PLA2G2E | 10455175, 10681567, 11031251, 11112443, 8300559, 9188469, 9272153, 9886417
IDL_HSSYN: Formation of IDL | 4 Cholesterol + 4 Triglyceride + 0.5 ApoB100 + 0.5 ApoE -> Intermediate Density Lipoprotein | extracellular space | - | - | -
IDL_HSDEG: Degradation of IDL | 4 H2O + Intermediate Density Lipoprotein -> 4 Cholesterol + 4 R Total + 4 R Total 2 Position + 4 R Total 3 Position + 4 Glycerol + 0.5 ApoB100 + 0.5 ApoE | extracellular space | - | - | -
LDL_HSSYN: Formation of LDL | 5 Cholesterol + 2 Phosphatidylcholine + Triglyceride + 2 ApoB100 -> Low Density Lipoprotein | extracellular space | - | - | -
LDL_HSDEG: Degradation of LDL | H2O + Low Density Lipoprotein -> 5 Cholesterol + 2 Phosphatidylcholine + R Total + R Total 2 Position + R Total 3 Position + Glycerol + 2 ApoB100 | extracellular space | - | - | -
HDL_HSSYN: Formation of HDL | 2 Cholesterol + 2 Phosphatidylcholine + Triglyceride + Apoa1 + ApoC1 + ApoC2 + ApoC3 + ApoE -> High Density Lipoprotein | extracellular space | - | - | -
HDL_HSDEG: Degradation of HDL | H2O + High Density Lipoprotein -> 2 Cholesterol + 2 Phosphatidylcholine + R Total + R Total 2 Position + R Total 3 Position + Glycerol + Apoa1 + ApoC1 + ApoC2 + ApoC3 + ApoE | extracellular space | - | - | -
HMR_0593: 1-Acylglycerol-3-Phosphate O-Acyltransferase | Acyl Coenzyme A-Ld-Sm-Pool + 1-Acylglycerol-3P-Ld-Sm-Pool -> CoA + Phosphatidate-Ld-Sm-Pool | cytosol | 2.3.1.51 | ABHD5 or AGPAT4 or MBOAT2 or AGPAT5 or AGPAT3 or AGPAT2 or MBOAT1 or LCLAT1 or AGPAT1 or AGPAT1 or AGPAT1 or AGPAT1 or AGPAT1 or AGPAT1 or AGPAT1 | 16620771
HMR_0601: Phosphatidate Phosphatase | H2O + Phosphatidate-Ld-Sm-Pool -> Orthophosphate + 1,2-Diacylglycerol-Ld-Sm-Pool | cytosol | 3.1.3.4 | PLPP1 or LPIN2 or PLPPR2 or PLPPR4 or PLPPR3 or LPIN3 or LPIN1 or PLPP2 or PLPP5 or PLPP3 or PLPP4 | 8403799, 9370313
HMR_0672: Triacylglycerol Lipase | H2O + 1,2-Diacylglycerol-Ld-Sm-Pool -> 1-Acylglycerol-Ld-Sm-Pool + Fatty-Acid-Ld-Sm-Pool | cytosol | 3.1.1.3 | PNPLA4 or LIPE or PNPLA3 or LIPG or AADAC or DAGLA or DAGLB or PNLIPRP2 or LIPC or CEL or PNLIP or PNPLA2 or LIPF or PNLIPRP1 or PNLIPRP3 | 11812220, 15224187
HMR_0678: Acylglycerol Kinase | ATP + 1-Acylglycerol-Ld-Sm-Pool -> H+ + ADP + 1-Acylglycerol-3P-Ld-Sm-Pool | cytosol | 2.7.1.94 | AGK | -